Fatty acid biosynthesis in Staphylococcus aureus LAC
Subsystem of 867914.5 (emmamglass/PATHGENN), a genome-scale metabolic model of Staphylococcus aureus LAC. It holds 40 reactions and 17 genes.
The model file names no subsystems; reactions are grouped by the subsystem or pathway that their identifiers have in BiGG, VMH, KEGG or MetaCyc, so a group may be only a fragment of its pathway.
Identifiers like dte:Dester_1016 are KEGG genes, often of other species, which seem to stand in for this genome's matching genes.

- R-3-hydroxypalmitoyl-acyl-carrierprotein- + NADP + 2 H+ ⇌ NADPH + 3-oxohexadecanoyl-acp in the cytosol. (3R)-3-Hydroxypalmitoyl-[acyl-carrier-protein]:NADP+ oxidoreductase (EC 1.1.1.100, 2.3.1.85, 2.3.1.86), encoded by dte:Dester_1016 or sac:SACOL1245 or orh:Ornrh_2321 or sac:SACOL1299.
- Myristoyl-ACP + Malonyl-acyl-carrierprotein- ⇌ 3-oxohexadecanoyl-acp + CO2 + ACP in the cytosol. 3-oxoacyl-[acyl-carrier-protein] synthase (EC 2.3.1.179, 2.3.1.180, 2.3.1.41), encoded by sax:USA300HOU_0942.
- Butyryl-ACP + Malonyl-acyl-carrierprotein- ⇌ 3-Oxohexanoyl-[acp] + ACP + CO2 in the cytosol. 3-oxo-hexanoyl-[acyl-carrier protein] synthase (EC 2.3.1.179, 2.3.1.180, 2.3.1.41), encoded by sax:USA300HOU_0942.
- D-3-Hydroxyhexanoyl-[acp] + NADP ⇌ NADPH + 3-Oxohexanoyl-[acp] in the cytosol. 3-Hydroxyhexanoyl-[Acyl-Carrier Protein] Reductase (EC 1.1.1.100, 2.3.1.85, 2.3.1.86), encoded by dte:Dester_1016 or sac:SACOL1245 or orh:Ornrh_2321 or sac:SACOL1299.
- Octanoyl-ACP + Malonyl-acyl-carrierprotein- ⇌ 3-oxodecanoyl-acp + CO2 + ACP in the cytosol. 3-oxo-decanoyl-[acyl-carrier protein] synthase (EC 2.3.1.179, 2.3.1.180, 2.3.1.41), encoded by sax:USA300HOU_0942.
- (R)-3-Hydroxydecanoyl-[acyl-carrier protein] + NADP ⇌ NADPH + H+ + 3-oxodecanoyl-acp in the cytosol. (3R)-3-Hydroxydecanoyl-[acyl-carrier-protein]:NADP+ oxidoreductase (EC 1.1.1.100, 2.3.1.85, 2.3.1.86), encoded by dte:Dester_1016 or sac:SACOL1245 or orh:Ornrh_2321 or sac:SACOL1299.
- Dodecanoyl-ACP + Malonyl-acyl-carrierprotein- ⇌ 3-oxotetradecanoyl-acp + CO2 + ACP in the cytosol. Beta-Ketoacyl-Acp Synthetase (EC 2.3.1.179, 2.3.1.180, 2.3.1.41), encoded by sax:USA300HOU_0942.
- HMA + NADP ⇌ NADPH + 3-oxotetradecanoyl-acp in the cytosol. 3-Oxo-Meristoyl-[Acyl-Carrier Protein] Reductase (EC 1.1.1.100, 2.3.1.85, 2.3.1.86), encoded by dte:Dester_1016 or sac:SACOL1245 or orh:Ornrh_2321 or sac:SACOL1299.
- Hexanoyl-ACP + H+ + Malonyl-acyl-carrierprotein- ⇌ 3-oxooctanoyl-acp + CO2 + ACP in the cytosol. 3-oxo-octanoyl-[acyl-carrier protein] synthase (EC 2.3.1.179, 2.3.1.180, 2.3.1.41), encoded by sax:USA300HOU_0942.
- (R)-3-Hydroxyoctanoyl-[acyl-carrier protein] + NADP ⇌ NADPH + H+ + 3-oxooctanoyl-acp in the cytosol. (3R)-3-Hydroxyoctanoyl-[acyl-carrier-protein]:NADP+ oxidoreductase (EC 1.1.1.100, 2.3.1.85, 2.3.1.86), encoded by dte:Dester_1016 or sac:SACOL1245 or orh:Ornrh_2321 or sac:SACOL1299.
- Acetyl-ACP + Malonyl-acyl-carrierprotein- ⇌ Acetoacetyl-ACP + CO2 + ACP in the cytosol. Acetoacetyl-[Acyl-Carrier Protein] Synthase (EC 2.3.1.179, 2.3.1.180, 2.3.1.41), encoded by sax:USA300HOU_0942.
- (R)-3-Hydroxybutanoyl-[acyl-carrier protein] + NADP ⇌ NADPH + Acetoacetyl-ACP in the cytosol. (3R)-3-Hydroxybutanoyl-[acyl-carrier protein]:NADP+ oxidoreductase (EC 1.1.1.100, 2.3.1.85, 2.3.1.86), encoded by dte:Dester_1016 or sac:SACOL1245 or orh:Ornrh_2321 or sac:SACOL1299.
- Decanoyl-ACP + Malonyl-acyl-carrierprotein- ⇌ 3-oxododecanoyl-acp + CO2 + ACP in the cytosol. 3-oxo-dodecanoyl-[acyl-carrier protein] synthase (EC 2.3.1.179, 2.3.1.180, 2.3.1.41), encoded by sax:USA300HOU_0942.
- D-3-Hydroxydodecanoyl-[acp] + NADP ⇌ NADPH + 3-oxododecanoyl-acp in the cytosol. 3-Oxo-Dodecanoyl-[Acyl-Carrier Protein] Reductase (EC 1.1.1.100, 2.3.1.85, 2.3.1.86), encoded by dte:Dester_1016 or sac:SACOL1245 or orh:Ornrh_2321 or sac:SACOL1299.
- hexadecanoyl-acp + H+ + Malonyl-acyl-carrierprotein- ⇌ 3-Oxostearoyl-[acp] + CO2 + ACP in the cytosol. 3-Oxoacyl-[Acyl-Carrier-Protein] Synthase Homolog (EC 2.3.1.-, 2.3.1.179, 2.3.1.41), encoded by sax:USA300HOU_0942.
- H+ + Malonyl-CoA + ACP ⇌ CoA + Malonyl-acyl-carrierprotein- in the cytosol. FabD (EC 2.3.1.39, 2.3.1.85, 2.3.1.86), encoded by sac:SACOL1244.
- H2O + hexadecanoyl-acp ⇌ Palmitate + ACP in the cytosol. Oleoyl-[acyl-carrier-protein] hydrolase (EC 2.3.1.85, 3.1.2.14), no gene assigned.
- Palmitate + ATP + CoA → Palmitoyl-CoA + PPi + AMP + H+ in the cytosol. Acyl-Coenzyme A Ligase (EC 6.2.1.3), encoded by saue:RSAU_000528 or sac:SACOL0214 or bgm:CAL15_20670.
- ATP + Acetyl-CoA + H2CO3 → Malonyl-CoA + ADP + Phosphate + H+ in the cytosol. ACCOACr (EC 6.4.1.2), encoded by sax:USA300HOU_1607 or sau:SA1357 or sau:SA1358 or sau:SA1434 or sau:SA1523 or sam:MW1643.
- NAD + Myristoyl-ACP ⇌ (2E)-Tetradecenoyl-[acp] + NADH + 2 H+ in the cytosol. C-acyltransferase(decarboxylating, oxoacyl- and enoyl-reducing) (EC 1.3.1.9, 2.3.1.86), encoded by sau:SA0869.
- NADP + Myristoyl-ACP ⇌ NADPH + 2 H+ + (2E)-Tetradecenoyl-[acp] in the cytosol. C-acyltransferase(decarboxylating, oxoacyl- and enoyl-reducing and (EC 1.3.1.10, 2.3.1.85), encoded by sau:SA0869.
- HMA ⇌ H2O + (2E)-Tetradecenoyl-[acp] in the cytosol. Fatty-Acid Synthase (EC 2.3.1.85, 2.3.1.86, 4.2.1.59), encoded by sau:SA1901.
- (R)-3-Hydroxyoctanoyl-[acyl-carrier protein] ⇌ H2O + (2E)-Octenoyl-[acp] in the cytosol. Fatty-Acid Synthase (EC 2.3.1.85, 2.3.1.86, 4.2.1.58), encoded by sau:SA1901.
- (2E)-Octenoyl-[acp] + NADPH + H+ ⇌ NADP + Octanoyl-ACP in the cytosol. Enoyl-[Acyl-Carrier-Protein] Reductase (Nadph) (N-C8:0) (EC 1.3.1.10, 1.3.1.39, 2.3.1.85), encoded by sau:SA0869.
- NAD + Octanoyl-ACP ⇌ NADH + H+ + (2E)-Octenoyl-[acp] in the cytosol. Trans Oct-2-Enoyl-[Acp] Reductase (EC 1.3.1.9, 2.3.1.86), encoded by sau:SA0869.
- D-3-Hydroxyhexanoyl-[acp] ⇌ H2O + (2E)-Hexenoyl-[acp] in the cytosol. Fatty-Acid Synthase (EC 2.3.1.85, 2.3.1.86, 4.2.1.58), encoded by sau:SA1901.
- (2E)-Hexenoyl-[acp] + NADPH + H+ ⇌ NADP + Hexanoyl-ACP in the cytosol. Enoyl-[Acyl-Carrier-Protein] Reductase (Nadph) (N-C6:0) (EC 1.3.1.10, 1.3.1.39, 2.3.1.85), encoded by sau:SA0869.
- NAD + Hexanoyl-ACP ⇌ NADH + H+ + (2E)-Hexenoyl-[acp] in the cytosol. Trans Hex-2-Enoyl-[Acp]-Reductase (EC 1.3.1.9, 2.3.1.86), encoded by sau:SA0869.
- (R)-3-Hydroxydecanoyl-[acyl-carrier protein] ⇌ H2O + H+ + (2E)-Decenoyl-[acp] in the cytosol. Fatty-Acid Synthase (EC 2.3.1.85, 2.3.1.86, 4.2.1.58), encoded by sau:SA1901.
- NAD + Decanoyl-ACP ⇌ (2E)-Decenoyl-[acp] + NADH + 2 H+ in the cytosol. 2enoyl-acp reductase (c10:0) (EC 1.3.1.9, 2.3.1.86), encoded by sau:SA0869.
- NADPH + 2 H+ + (2E)-Decenoyl-[acp] ⇌ NADP + Decanoyl-ACP in the cytosol. Enoyl-[Acyl-Carrier-Protein] Reductase (Nadph) (N-C10:0) (EC 1.3.1.10, 2.3.1.85), encoded by sau:SA0869.
- (R)-3-Hydroxybutanoyl-[acyl-carrier protein] ⇌ H2O + But-2-enoyl-[acyl-carrier protein] in the cytosol. Crotonoyl-[Acyl-Carrier-Protein] Hydratase (EC 4.2.1.58), encoded by sau:SA1901.
- NAD + Butyryl-ACP ⇌ But-2-enoyl-[acyl-carrier protein] + NADH + 2 H+ in the cytosol. 2enoyl-acp reductase (c4:0) (EC 1.3.1.9, 2.3.1.86), encoded by sau:SA0869.
- NADPH + 2 H+ + But-2-enoyl-[acyl-carrier protein] ⇌ NADP + Butyryl-ACP in the cytosol. Enoyl-[Acyl-Carrier-Protein] Reductase (Nadph) (N-C4:0) (EC 1.3.1.10), encoded by sau:SA0869.
- D-3-Hydroxydodecanoyl-[acp] ⇌ H2O + (2E)-Dodecenoyl-[acp] in the cytosol. Fatty-Acid Synthase (EC 2.3.1.85, 2.3.1.86, 4.2.1.58), encoded by sau:SA1901.
- NAD + Dodecanoyl-ACP ⇌ (2E)-Dodecenoyl-[acp] + NADH + 2 H+ in the cytosol. Trans Dodec-2-Enoyl-[Acp] Reductase (EC 1.3.1.9, 2.3.1.86), encoded by sau:SA0869.
- NADPH + 2 H+ + (2E)-Dodecenoyl-[acp] ⇌ NADP + Dodecanoyl-ACP in the cytosol. Enoyl-[Acyl-Carrier-Protein] Reductase (Nadph) (N-C12:0) (EC 1.3.1.10, 1.3.1.39, 2.3.1.85), encoded by sau:SA0869.
- 2 H+ + R-3-hydroxypalmitoyl-acyl-carrierprotein- ⇌ H2O + (2E)-Hexadecenoyl-[acp] in the cytosol. Fatty-Acid Synthase (EC 2.3.1.85, 2.3.1.86, 4.2.1.61), encoded by sau:SA1901.
- (2E)-Hexadecenoyl-[acp] + NADPH + H+ ⇌ NADP + hexadecanoyl-acp in the cytosol. Hexadecanoyl-[Acyl-Carrier Protein:Malonyl-Coa (EC 1.3.1.10, 2.3.1.85), encoded by sau:SA0869.
- NAD + hexadecanoyl-acp ⇌ NADH + H+ + (2E)-Hexadecenoyl-[acp] in the cytosol. 2enoyl-acp reductase (c16:0) (EC 1.3.1.9, 2.3.1.86), encoded by sau:SA0869.

Genes: sax:USA300HOU_0942, saue:RSAU_000528, sac:SACOL0214, bgm:CAL15_20670, dte:Dester_1016, sac:SACOL1245, orh:Ornrh_2321, sac:SACOL1299, sax:USA300HOU_1607, sau:SA1357, sau:SA1358, sau:SA1434, sau:SA1523, sam:MW1643, sac:SACOL1244, sau:SA0869, sau:SA1901